One subsystem of Path2Models BMID000000141619, a genome-scale metabolic model of Amycolicicoccus subflavus (strain DSM 45089 / DQS3-9A1): 2 reactions and 4 genes.
The model assigns no subsystems; reactions are grouped by the KEGG pathway of their KEGG reaction, so a group may be only a fragment of its pathway. Arrows are two-way because the pipeline did not curate directions.

1. D-alanine:D-alanine ligase (ADP-forming), EC 6.3.2.4
   H(+) + D-alanyl-D-alanine + ADP + phosphate <=> 2 D-alanine zwitterion + ATP  (intracellular)
   Genes: AS9A_3178 or MetaCyc_GH9R_3209_MONOMER

2. alanine racemase, EC 5.1.1.1
   D-alanine zwitterion <=> L-alanine zwitterion  (intracellular)
   Genes: AS9A_4044 or MetaCyc_GH9R_4082_MONOMER

Genes: AS9A_3178, MetaCyc_GH9R_3209_MONOMER, AS9A_4044, MetaCyc_GH9R_4082_MONOMER

Subsystem: D-Alanine metabolism